Reactions with no subsystem in an organism or community that the file does not name (part 64 of 106)
Subsystem of modelKMX_Amylase (edkerk/pcSecYeastSpecies), a genome-scale metabolic model of an organism or community that the file does not name. It holds 17128 reactions and 738 genes.

14321. r_KLMA_70102_subunit_degradation
   828 ATP + 828 H2O + KLMA 70102 subunit -> 828 H+ + 828 ADP + 828 phosphate + 25 L-glycine + 59 L-serine + 33 L-glutamate + 20 L-glutamine + 42 L-aspartate + 25 L-alanine + 48 L-asparagine + 34 L-arginine + 42 L-threonine + 10 L-cysteine + 15 L-tryptophan + 15 L-methionine + 57 L-leucine + 35 L-valine + 35 L-isoleucine + 42 L-lysine + 21 L-proline + 18 L-histidine + 32 L-phenylalanine + 30 L-tyrosine  (cytoplasm)

14322. KLMA_70104 signal peptide recognition
   KLMA 70104 peptide -> KLMA 70104 translocate 1  (cytoplasm)

14323. KLMA_70104 signal peptide recognition
   KLMA 70104 translocate 1 -> KLMA 70104 translocate 2  (cytoplasm)

14324. Biding of KLMA_70104-SRPC-SRC to the translocator SEC61C SRCPC and SRC dissociation
   2 H2O + 2 GTP + KLMA 70104 translocate 2 -> H+ + 2 phosphate + 2 GDP + KLMA 70104 translocate 3  (cytoplasm)

14325. Biding of KLMA_70104-SRPC-SRC to the translocator SEC61C alternative SRCPC and SRC dissociation
   2 H2O + 2 GTP + KLMA 70104 translocate 2 -> H+ + 2 phosphate + 2 GDP + KLMA 70104 translocate 3  (cytoplasm)

14326. KLMA_70123 folding into c
   KLMA 70123 peptide -> KLMA 70123 folding  (cytoplasm)

14327. KLMA_70123 Misfolding
   KLMA 70123 folding -> KLMA 70123 misfolding  (cytoplasm)

14328. KLMA_70123 Misfolding
   KLMA 70123 misfolding -> KLMA 70123 subunit  (cytoplasm)

14329. r_KLMA_70123_subunit_degradation
   479 ATP + 479 H2O + KLMA 70123 subunit -> 479 H+ + 479 ADP + 479 phosphate + 35 L-glycine + 21 L-serine + 30 L-glutamate + 10 L-glutamine + 20 L-aspartate + 29 L-alanine + 18 L-asparagine + 20 L-arginine + 16 L-threonine + 6 L-cysteine + 8 L-tryptophan + 10 L-methionine + 21 L-leucine + 23 L-valine + 20 L-isoleucine + 22 L-lysine + 18 L-proline + 11 L-histidine + 14 L-phenylalanine + 18 L-tyrosine  (cytoplasm)

14330. KLMA_70127 folding into c
   KLMA 70127 peptide -> KLMA 70127 folding  (cytoplasm)

14331. KLMA_70127 Misfolding
   KLMA 70127 folding -> KLMA 70127 misfolding  (cytoplasm)

14332. KLMA_70127 Misfolding
   KLMA 70127 misfolding -> KLMA 70127 subunit  (cytoplasm)

14333. r_KLMA_70127_subunit_degradation
   674 ATP + 674 H2O + KLMA 70127 subunit -> 674 H+ + 674 ADP + 674 phosphate + 41 L-glycine + 32 L-serine + 44 L-glutamate + 17 L-glutamine + 33 L-aspartate + 42 L-alanine + 19 L-asparagine + 22 L-arginine + 24 L-threonine + 4 L-cysteine + 4 L-tryptophan + 11 L-methionine + 44 L-leucine + 37 L-valine + 33 L-isoleucine + 51 L-lysine + 19 L-proline + 5 L-histidine + 18 L-phenylalanine + 20 L-tyrosine  (cytoplasm)

14334. KLMA_70145_Post_translation_PSTA_sec_RAC_complex
   KLMA 70145 peptide -> KLMA 70145 translocate 1  (cytoplasm)

14335. KLMA_70145_Post_translation_PSTA_sec_Ssa1_Ydj1_Snl1_complex
   ATP + H2O + KLMA 70145 translocate 1 -> H+ + ADP + phosphate + KLMA 70145 translocate 2  (cytoplasm)

14336. KLMA_70145_Post_translation_PSTA_sec_SEC61SEC63C_complex
   KLMA 70145 translocate 2 -> KLMA 70145 translocate 3  (cytoplasm)

14337. KLMA_70152 signal peptide recognition
   KLMA 70152 peptide -> KLMA 70152 translocate 1  (cytoplasm)

14338. KLMA_70152 signal peptide recognition
   KLMA 70152 translocate 1 -> KLMA 70152 translocate 2  (cytoplasm)

14339. Biding of KLMA_70152-SRPC-SRC to the translocator SEC61C SRCPC and SRC dissociation
   2 H2O + 2 GTP + KLMA 70152 translocate 2 -> H+ + 2 phosphate + 2 GDP + KLMA 70152 translocate 3  (cytoplasm)

14340. Biding of KLMA_70152-SRPC-SRC to the translocator SEC61C alternative SRCPC and SRC dissociation
   2 H2O + 2 GTP + KLMA 70152 translocate 2 -> H+ + 2 phosphate + 2 GDP + KLMA 70152 translocate 3  (cytoplasm)

14341. KLMA_70159 folding into c
   KLMA 70159 peptide -> KLMA 70159 folding  (cytoplasm)

14342. KLMA_70159 Misfolding
   KLMA 70159 folding -> KLMA 70159 misfolding  (cytoplasm)

14343. KLMA_70159 Misfolding
   KLMA 70159 misfolding -> KLMA 70159 subunit  (cytoplasm)

14344. r_KLMA_70159_subunit_degradation
   600 ATP + 600 H2O + KLMA 70159 subunit -> 600 H+ + 600 ADP + 600 phosphate + 19 L-glycine + 57 L-serine + 27 L-glutamate + 18 L-glutamine + 27 L-aspartate + 25 L-alanine + 35 L-asparagine + 25 L-arginine + 38 L-threonine + 7 L-cysteine + L-tryptophan + 8 L-methionine + 34 L-leucine + 17 L-valine + 22 L-isoleucine + 24 L-lysine + 12 L-proline + 17 L-histidine + 27 L-phenylalanine + 23 L-tyrosine  (cytoplasm)

14345. KLMA_70162 folding into c
   KLMA 70162 peptide -> KLMA 70162 folding  (cytoplasm)

14346. KLMA_70162 Misfolding
   KLMA 70162 folding -> KLMA 70162 misfolding  (cytoplasm)

14347. KLMA_70162 Misfolding
   KLMA 70162 misfolding -> KLMA 70162 subunit  (cytoplasm)

14348. r_KLMA_70162_subunit_degradation
   404 ATP + 404 H2O + KLMA 70162 subunit -> 404 H+ + 404 ADP + 404 phosphate + 15 L-glycine + 21 L-serine + 20 L-glutamate + 13 L-glutamine + 23 L-aspartate + 14 L-alanine + 14 L-asparagine + 14 L-arginine + 18 L-threonine + 8 L-cysteine + 5 L-tryptophan + 5 L-methionine + 27 L-leucine + 23 L-valine + 19 L-isoleucine + 23 L-lysine + 14 L-proline + 6 L-histidine + 15 L-phenylalanine + 15 L-tyrosine  (cytoplasm)

14349. KLMA_70170 folding into c
   KLMA 70170 peptide -> KLMA 70170 folding  (cytoplasm)

14350. KLMA_70170 Misfolding
   KLMA 70170 folding -> KLMA 70170 misfolding  (cytoplasm)

14351. KLMA_70170 Misfolding
   KLMA 70170 misfolding -> KLMA 70170 subunit  (cytoplasm)

14352. r_KLMA_70170_subunit_degradation
   1142 ATP + 1142 H2O + KLMA 70170 subunit -> 1142 H+ + 1142 ADP + 1142 phosphate + 46 L-glycine + 59 L-serine + 59 L-glutamate + 31 L-glutamine + 52 L-aspartate + 68 L-alanine + 47 L-asparagine + 44 L-arginine + 55 L-threonine + 13 L-cysteine + 11 L-tryptophan + 27 L-methionine + 65 L-leucine + 48 L-valine + 67 L-isoleucine + 53 L-lysine + 44 L-proline + 21 L-histidine + 33 L-phenylalanine + 37 L-tyrosine  (cytoplasm)

14353. KLMA_70179 folding into c
   KLMA 70179 peptide -> KLMA 70179 folding  (cytoplasm)

14354. KLMA_70179 Misfolding
   KLMA 70179 folding -> KLMA 70179 misfolding  (cytoplasm)

14355. KLMA_70179 Misfolding
   KLMA 70179 misfolding -> KLMA 70179 subunit  (cytoplasm)

14356. r_KLMA_70179_subunit_degradation
   720 ATP + 720 H2O + KLMA 70179 subunit -> 720 H+ + 720 ADP + 720 phosphate + 41 L-glycine + 38 L-serine + 39 L-glutamate + 28 L-glutamine + 31 L-aspartate + 56 L-alanine + 16 L-asparagine + 20 L-arginine + 32 L-threonine + 7 L-cysteine + 12 L-tryptophan + 16 L-methionine + 45 L-leucine + 30 L-valine + 30 L-isoleucine + 41 L-lysine + 20 L-proline + 12 L-histidine + 20 L-phenylalanine + 21 L-tyrosine  (cytoplasm)

14357. KLMA_70183 folding into c
   KLMA 70183 peptide -> KLMA 70183 folding  (cytoplasm)

14358. KLMA_70183 Misfolding
   KLMA 70183 folding -> KLMA 70183 misfolding  (cytoplasm)

14359. KLMA_70183 Misfolding
   KLMA 70183 misfolding -> KLMA 70183 subunit  (cytoplasm)

14360. r_KLMA_70183_subunit_degradation
   322 ATP + 322 H2O + KLMA 70183 subunit -> 322 H+ + 322 ADP + 322 phosphate + 18 L-glycine + 8 L-serine + 18 L-glutamate + 2 L-glutamine + 19 L-aspartate + 29 L-alanine + 9 L-asparagine + 6 L-arginine + 10 L-threonine + 3 L-cysteine + 5 L-tryptophan + 3 L-methionine + 16 L-leucine + 15 L-valine + 21 L-isoleucine + 23 L-lysine + 14 L-proline + 7 L-histidine + 14 L-phenylalanine + 9 L-tyrosine  (cytoplasm)

14361. KLMA_70185 signal peptide recognition
   KLMA 70185 peptide -> KLMA 70185 translocate 1  (cytoplasm)

14362. KLMA_70185 signal peptide recognition
   KLMA 70185 translocate 1 -> KLMA 70185 translocate 2  (cytoplasm)

14363. Biding of KLMA_70185-SRPC-SRC to the translocator SEC61C SRCPC and SRC dissociation
   2 H2O + 2 GTP + KLMA 70185 translocate 2 -> H+ + 2 phosphate + 2 GDP + KLMA 70185 translocate 3  (cytoplasm)

14364. Biding of KLMA_70185-SRPC-SRC to the translocator SEC61C alternative SRCPC and SRC dissociation
   2 H2O + 2 GTP + KLMA 70185 translocate 2 -> H+ + 2 phosphate + 2 GDP + KLMA 70185 translocate 3  (cytoplasm)

14365. KLMA_70186_Post_translation_PSTA_sec_RAC_complex
   KLMA 70186 peptide -> KLMA 70186 translocate 1  (cytoplasm)

14366. KLMA_70186_Post_translation_PSTA_sec_Ssa1_Ydj1_Snl1_complex
   ATP + H2O + KLMA 70186 translocate 1 -> H+ + ADP + phosphate + KLMA 70186 translocate 2  (cytoplasm)

14367. KLMA_70186_Post_translation_PSTA_sec_SEC61SEC63C_complex
   KLMA 70186 translocate 2 -> KLMA 70186 translocate 3  (cytoplasm)

14368. KLMA_70191 signal peptide recognition
   KLMA 70191 peptide -> KLMA 70191 translocate 1  (cytoplasm)

14369. KLMA_70191 signal peptide recognition
   KLMA 70191 translocate 1 -> KLMA 70191 translocate 2  (cytoplasm)

14370. Biding of KLMA_70191-SRPC-SRC to the translocator SEC61C SRCPC and SRC dissociation
   2 H2O + 2 GTP + KLMA 70191 translocate 2 -> H+ + 2 phosphate + 2 GDP + KLMA 70191 translocate 3  (cytoplasm)

14371. Biding of KLMA_70191-SRPC-SRC to the translocator SEC61C alternative SRCPC and SRC dissociation
   2 H2O + 2 GTP + KLMA 70191 translocate 2 -> H+ + 2 phosphate + 2 GDP + KLMA 70191 translocate 3  (cytoplasm)

14372. KLMA_70192 folding into c
   KLMA 70192 peptide -> KLMA 70192 folding  (cytoplasm)

14373. KLMA_70192 Misfolding
   KLMA 70192 folding -> KLMA 70192 misfolding  (cytoplasm)

14374. KLMA_70192 Misfolding
   KLMA 70192 misfolding -> KLMA 70192 subunit  (cytoplasm)

14375. r_KLMA_70192_subunit_degradation
   419 ATP + 419 H2O + KLMA 70192 subunit -> 419 H+ + 419 ADP + 419 phosphate + 22 L-glycine + 30 L-serine + 19 L-glutamate + 11 L-glutamine + 19 L-aspartate + 25 L-alanine + 14 L-asparagine + 15 L-arginine + 16 L-threonine + 3 L-cysteine + 4 L-tryptophan + 6 L-methionine + 21 L-leucine + 24 L-valine + 23 L-isoleucine + 23 L-lysine + 17 L-proline + 10 L-histidine + 17 L-phenylalanine + 5 L-tyrosine  (cytoplasm)

14376. KLMA_70193 folding into c
   KLMA 70193 peptide -> KLMA 70193 folding  (cytoplasm)

14377. KLMA_70193 Misfolding
   KLMA 70193 folding -> KLMA 70193 misfolding  (cytoplasm)

14378. KLMA_70193 Misfolding
   KLMA 70193 misfolding -> KLMA 70193 subunit  (cytoplasm)

14379. r_KLMA_70193_subunit_degradation
   976 ATP + 976 H2O + KLMA 70193 subunit -> 976 H+ + 976 ADP + 976 phosphate + 49 L-glycine + 56 L-serine + 59 L-glutamate + 26 L-glutamine + 43 L-aspartate + 31 L-alanine + 32 L-asparagine + 21 L-arginine + 47 L-threonine + 17 L-cysteine + 9 L-tryptophan + 23 L-methionine + 63 L-leucine + 52 L-valine + 50 L-isoleucine + 51 L-lysine + 41 L-proline + 18 L-histidine + 33 L-phenylalanine + 31 L-tyrosine  (cytoplasm)

14380. KLMA_70199 signal peptide recognition
   KLMA 70199 peptide -> KLMA 70199 translocate 1  (cytoplasm)

14381. KLMA_70199 signal peptide recognition
   KLMA 70199 translocate 1 -> KLMA 70199 translocate 2  (cytoplasm)

14382. Biding of KLMA_70199-SRPC-SRC to the translocator SEC61C SRCPC and SRC dissociation
   2 H2O + 2 GTP + KLMA 70199 translocate 2 -> H+ + 2 phosphate + 2 GDP + KLMA 70199 translocate 3  (cytoplasm)

14383. Biding of KLMA_70199-SRPC-SRC to the translocator SEC61C alternative SRCPC and SRC dissociation
   2 H2O + 2 GTP + KLMA 70199 translocate 2 -> H+ + 2 phosphate + 2 GDP + KLMA 70199 translocate 3  (cytoplasm)

14384. KLMA_70202 signal peptide recognition
   KLMA 70202 peptide -> KLMA 70202 translocate 1  (cytoplasm)

14385. KLMA_70202 signal peptide recognition
   KLMA 70202 translocate 1 -> KLMA 70202 translocate 2  (cytoplasm)

14386. Biding of KLMA_70202-SRPC-SRC to the translocator SEC61C SRCPC and SRC dissociation
   2 H2O + 2 GTP + KLMA 70202 translocate 2 -> H+ + 2 phosphate + 2 GDP + KLMA 70202 translocate 3  (cytoplasm)

14387. Biding of KLMA_70202-SRPC-SRC to the translocator SEC61C alternative SRCPC and SRC dissociation
   2 H2O + 2 GTP + KLMA 70202 translocate 2 -> H+ + 2 phosphate + 2 GDP + KLMA 70202 translocate 3  (cytoplasm)

14388. KLMA_70214_Post_translation_PSTA_sec_RAC_complex
   KLMA 70214 peptide -> KLMA 70214 translocate 1  (cytoplasm)

14389. KLMA_70214_Post_translation_PSTA_sec_Ssa1_Ydj1_Snl1_complex
   ATP + H2O + KLMA 70214 translocate 1 -> H+ + ADP + phosphate + KLMA 70214 translocate 2  (cytoplasm)

14390. KLMA_70214_Post_translation_PSTA_sec_SEC61SEC63C_complex
   KLMA 70214 translocate 2 -> KLMA 70214 translocate 3  (cytoplasm)

14391. KLMA_70216 signal peptide recognition
   KLMA 70216 peptide -> KLMA 70216 translocate 1  (cytoplasm)

14392. KLMA_70216 signal peptide recognition
   KLMA 70216 translocate 1 -> KLMA 70216 translocate 2  (cytoplasm)

14393. Biding of KLMA_70216-SRPC-SRC to the translocator SEC61C SRCPC and SRC dissociation
   2 H2O + 2 GTP + KLMA 70216 translocate 2 -> H+ + 2 phosphate + 2 GDP + KLMA 70216 translocate 3  (cytoplasm)

14394. Biding of KLMA_70216-SRPC-SRC to the translocator SEC61C alternative SRCPC and SRC dissociation
   2 H2O + 2 GTP + KLMA 70216 translocate 2 -> H+ + 2 phosphate + 2 GDP + KLMA 70216 translocate 3  (cytoplasm)

14395. KLMA_70218_Post_translation_PSTB_sec_Sgt2_Get4_Get5_complex
   KLMA 70218 peptide -> KLMA 70218 translocate 1  (cytoplasm)

14396. KLMA_70218_Post_translation_PSTB_sec_Get3_complex
   ATP + H2O + KLMA 70218 translocate 1 -> H+ + ADP + phosphate + KLMA 70218 translocate 2  (cytoplasm)

14397. KLMA_70219 folding into c
   KLMA 70219 peptide -> KLMA 70219 folding  (cytoplasm)

14398. KLMA_70219 Misfolding
   KLMA 70219 folding -> KLMA 70219 misfolding  (cytoplasm)

14399. KLMA_70219 Misfolding
   KLMA 70219 misfolding -> KLMA 70219 subunit  (cytoplasm)

14400. r_KLMA_70219_subunit_degradation
   2462 ATP + 2462 H2O + KLMA 70219 subunit -> 2462 H+ + 2462 ADP + 2462 phosphate + 143 L-glycine + 140 L-serine + 166 L-glutamate + 80 L-glutamine + 87 L-aspartate + 185 L-alanine + 76 L-asparagine + 63 L-arginine + 103 L-threonine + 12 L-cysteine + 19 L-tryptophan + 42 L-methionine + 162 L-leucine + 121 L-valine + 120 L-isoleucine + 141 L-lysine + 80 L-proline + 31 L-histidine + 63 L-phenylalanine + 61 L-tyrosine  (cytoplasm)

14401. KLMA_70223 signal peptide recognition
   KLMA 70223 peptide -> KLMA 70223 translocate 1  (cytoplasm)

14402. KLMA_70223 signal peptide recognition
   KLMA 70223 translocate 1 -> KLMA 70223 translocate 2  (cytoplasm)

14403. Biding of KLMA_70223-SRPC-SRC to the translocator SEC61C SRCPC and SRC dissociation
   2 H2O + 2 GTP + KLMA 70223 translocate 2 -> H+ + 2 phosphate + 2 GDP + KLMA 70223 translocate 3  (cytoplasm)

14404. Biding of KLMA_70223-SRPC-SRC to the translocator SEC61C alternative SRCPC and SRC dissociation
   2 H2O + 2 GTP + KLMA 70223 translocate 2 -> H+ + 2 phosphate + 2 GDP + KLMA 70223 translocate 3  (cytoplasm)

14405. KLMA_70249 folding into c
   KLMA 70249 peptide -> KLMA 70249 folding  (cytoplasm)

14406. KLMA_70249 Misfolding
   KLMA 70249 folding -> KLMA 70249 misfolding  (cytoplasm)

14407. KLMA_70249 Misfolding
   KLMA 70249 misfolding -> KLMA 70249 subunit  (cytoplasm)

14408. r_KLMA_70249_subunit_degradation
   397 ATP + 397 H2O + KLMA 70249 subunit -> 397 H+ + 397 ADP + 397 phosphate + 23 L-glycine + 25 L-serine + 24 L-glutamate + 4 L-glutamine + 13 L-aspartate + 24 L-alanine + 10 L-asparagine + 14 L-arginine + 16 L-threonine + 5 L-cysteine + L-tryptophan + 8 L-methionine + 28 L-leucine + 23 L-valine + 20 L-isoleucine + 16 L-lysine + 18 L-proline + 12 L-histidine + 15 L-phenylalanine + 8 L-tyrosine  (cytoplasm)

14409. KLMA_70251 signal peptide recognition
   KLMA 70251 peptide -> KLMA 70251 translocate 1  (cytoplasm)

14410. KLMA_70251 signal peptide recognition
   KLMA 70251 translocate 1 -> KLMA 70251 translocate 2  (cytoplasm)

14411. Biding of KLMA_70251-SRPC-SRC to the translocator SEC61C SRCPC and SRC dissociation
   2 H2O + 2 GTP + KLMA 70251 translocate 2 -> H+ + 2 phosphate + 2 GDP + KLMA 70251 translocate 3  (cytoplasm)

14412. Biding of KLMA_70251-SRPC-SRC to the translocator SEC61C alternative SRCPC and SRC dissociation
   2 H2O + 2 GTP + KLMA 70251 translocate 2 -> H+ + 2 phosphate + 2 GDP + KLMA 70251 translocate 3  (cytoplasm)

14413. KLMA_70262 signal peptide recognition
   KLMA 70262 peptide -> KLMA 70262 translocate 1  (cytoplasm)

14414. KLMA_70262 signal peptide recognition
   KLMA 70262 translocate 1 -> KLMA 70262 translocate 2  (cytoplasm)

14415. Biding of KLMA_70262-SRPC-SRC to the translocator SEC61C SRCPC and SRC dissociation
   2 H2O + 2 GTP + KLMA 70262 translocate 2 -> H+ + 2 phosphate + 2 GDP + KLMA 70262 translocate 3  (cytoplasm)

14416. Biding of KLMA_70262-SRPC-SRC to the translocator SEC61C alternative SRCPC and SRC dissociation
   2 H2O + 2 GTP + KLMA 70262 translocate 2 -> H+ + 2 phosphate + 2 GDP + KLMA 70262 translocate 3  (cytoplasm)

14417. KLMA_70271 folding into c
   KLMA 70271 peptide -> KLMA 70271 folding  (cytoplasm)

14418. KLMA_70271 Misfolding
   KLMA 70271 folding -> KLMA 70271 misfolding  (cytoplasm)

14419. KLMA_70271 Misfolding
   KLMA 70271 misfolding -> KLMA 70271 subunit  (cytoplasm)

14420. r_KLMA_70271_subunit_degradation
   721 ATP + 721 H2O + KLMA 70271 subunit -> 721 H+ + 721 ADP + 721 phosphate + 48 L-glycine + 25 L-serine + 42 L-glutamate + 15 L-glutamine + 39 L-aspartate + 32 L-alanine + 22 L-asparagine + 19 L-arginine + 36 L-threonine + 3 L-cysteine + 12 L-tryptophan + 15 L-methionine + 49 L-leucine + 19 L-valine + 34 L-isoleucine + 41 L-lysine + 35 L-proline + 13 L-histidine + 29 L-phenylalanine + 28 L-tyrosine  (cytoplasm)

14421. KLMA_70278 folding into c
   KLMA 70278 peptide -> KLMA 70278 folding  (cytoplasm)

14422. KLMA_70278 Misfolding
   KLMA 70278 folding -> KLMA 70278 misfolding  (cytoplasm)

14423. KLMA_70278 Misfolding
   KLMA 70278 misfolding -> KLMA 70278 subunit  (cytoplasm)

14424. r_KLMA_70278_subunit_degradation
   252 ATP + 252 H2O + KLMA 70278 subunit -> 252 H+ + 252 ADP + 252 phosphate + 2 L-glycine + 28 L-serine + 13 L-glutamate + 7 L-glutamine + 10 L-aspartate + 14 L-alanine + 14 L-asparagine + 4 L-arginine + 13 L-threonine + 2 L-cysteine + L-tryptophan + 4 L-methionine + 20 L-leucine + 13 L-valine + 10 L-isoleucine + 14 L-lysine + 9 L-proline + 5 L-histidine + 3 L-phenylalanine + 9 L-tyrosine  (cytoplasm)

14425. KLMA_70281 folding into c
   KLMA 70281 peptide -> KLMA 70281 folding  (cytoplasm)

14426. KLMA_70281 Misfolding
   KLMA 70281 folding -> KLMA 70281 misfolding  (cytoplasm)

14427. KLMA_70281 Misfolding
   KLMA 70281 misfolding -> KLMA 70281 subunit  (cytoplasm)

14428. r_KLMA_70281_subunit_degradation
   744 ATP + 744 H2O + KLMA 70281 subunit -> 744 H+ + 744 ADP + 744 phosphate + 33 L-glycine + 34 L-serine + 40 L-glutamate + 18 L-glutamine + 47 L-aspartate + 56 L-alanine + 13 L-asparagine + 27 L-arginine + 29 L-threonine + 8 L-cysteine + 12 L-tryptophan + 11 L-methionine + 50 L-leucine + 27 L-valine + 35 L-isoleucine + 41 L-lysine + 31 L-proline + 17 L-histidine + 23 L-phenylalanine + 22 L-tyrosine  (cytoplasm)

14429. KLMA_70289 signal peptide recognition
   KLMA 70289 peptide -> KLMA 70289 translocate 1  (cytoplasm)

14430. KLMA_70289 signal peptide recognition
   KLMA 70289 translocate 1 -> KLMA 70289 translocate 2  (cytoplasm)

14431. Biding of KLMA_70289-SRPC-SRC to the translocator SEC61C SRCPC and SRC dissociation
   2 H2O + 2 GTP + KLMA 70289 translocate 2 -> H+ + 2 phosphate + 2 GDP + KLMA 70289 translocate 3  (cytoplasm)

14432. Biding of KLMA_70289-SRPC-SRC to the translocator SEC61C alternative SRCPC and SRC dissociation
   2 H2O + 2 GTP + KLMA 70289 translocate 2 -> H+ + 2 phosphate + 2 GDP + KLMA 70289 translocate 3  (cytoplasm)

14433. KLMA_70295 signal peptide recognition
   KLMA 70295 peptide -> KLMA 70295 translocate 1  (cytoplasm)

14434. KLMA_70295 signal peptide recognition
   KLMA 70295 translocate 1 -> KLMA 70295 translocate 2  (cytoplasm)

14435. Biding of KLMA_70295-SRPC-SRC to the translocator SEC61C SRCPC and SRC dissociation
   2 H2O + 2 GTP + KLMA 70295 translocate 2 -> H+ + 2 phosphate + 2 GDP + KLMA 70295 translocate 3  (cytoplasm)

14436. Biding of KLMA_70295-SRPC-SRC to the translocator SEC61C alternative SRCPC and SRC dissociation
   2 H2O + 2 GTP + KLMA 70295 translocate 2 -> H+ + 2 phosphate + 2 GDP + KLMA 70295 translocate 3  (cytoplasm)

14437. KLMA_70301_Post_translation_PSTA_sec_RAC_complex
   KLMA 70301 peptide -> KLMA 70301 translocate 1  (cytoplasm)

14438. KLMA_70301_Post_translation_PSTA_sec_Ssa1_Ydj1_Snl1_complex
   ATP + H2O + KLMA 70301 translocate 1 -> H+ + ADP + phosphate + KLMA 70301 translocate 2  (cytoplasm)

14439. KLMA_70301_Post_translation_PSTA_sec_SEC61SEC63C_complex
   KLMA 70301 translocate 2 -> KLMA 70301 translocate 3  (cytoplasm)

14440. KLMA_70312 folding into c
   KLMA 70312 peptide -> KLMA 70312 folding  (cytoplasm)

14441. KLMA_70312 Misfolding
   KLMA 70312 folding -> KLMA 70312 misfolding  (cytoplasm)

14442. KLMA_70312 Misfolding
   KLMA 70312 misfolding -> KLMA 70312 subunit  (cytoplasm)

14443. r_KLMA_70312_subunit_degradation
   977 ATP + 977 H2O + KLMA 70312 subunit -> 977 H+ + 977 ADP + 977 phosphate + 47 L-glycine + 67 L-serine + 50 L-glutamate + 23 L-glutamine + 36 L-aspartate + 35 L-alanine + 40 L-asparagine + 29 L-arginine + 52 L-threonine + 11 L-cysteine + 4 L-tryptophan + 15 L-methionine + 79 L-leucine + 42 L-valine + 54 L-isoleucine + 60 L-lysine + 31 L-proline + 18 L-histidine + 31 L-phenylalanine + 29 L-tyrosine  (cytoplasm)

14444. KLMA_70313 signal peptide recognition
   KLMA 70313 peptide -> KLMA 70313 translocate 1  (cytoplasm)

14445. KLMA_70313 signal peptide recognition
   KLMA 70313 translocate 1 -> KLMA 70313 translocate 2  (cytoplasm)

14446. Biding of KLMA_70313-SRPC-SRC to the translocator SEC61C SRCPC and SRC dissociation
   2 H2O + 2 GTP + KLMA 70313 translocate 2 -> H+ + 2 phosphate + 2 GDP + KLMA 70313 translocate 3  (cytoplasm)

14447. Biding of KLMA_70313-SRPC-SRC to the translocator SEC61C alternative SRCPC and SRC dissociation
   2 H2O + 2 GTP + KLMA 70313 translocate 2 -> H+ + 2 phosphate + 2 GDP + KLMA 70313 translocate 3  (cytoplasm)

14448. KLMA_70349 folding into c
   KLMA 70349 peptide -> KLMA 70349 folding  (cytoplasm)

14449. KLMA_70349 Misfolding
   KLMA 70349 folding -> KLMA 70349 misfolding  (cytoplasm)

14450. KLMA_70349 Misfolding
   KLMA 70349 misfolding -> KLMA 70349 subunit  (cytoplasm)

14451. r_KLMA_70349_subunit_degradation
   430 ATP + 430 H2O + KLMA 70349 subunit -> 430 H+ + 430 ADP + 430 phosphate + 28 L-glycine + 20 L-serine + 22 L-glutamate + 17 L-glutamine + 21 L-aspartate + 34 L-alanine + 9 L-asparagine + 20 L-arginine + 18 L-threonine + 6 L-cysteine + 3 L-tryptophan + 6 L-methionine + 31 L-leucine + 21 L-valine + 18 L-isoleucine + 16 L-lysine + 15 L-proline + 13 L-histidine + 7 L-phenylalanine + 7 L-tyrosine  (cytoplasm)

14452. KLMA_70354_Post_translation_PSTA_sec_RAC_complex
   KLMA 70354 peptide -> KLMA 70354 translocate 1  (cytoplasm)

14453. KLMA_70354_Post_translation_PSTA_sec_Ssa1_Ydj1_Snl1_complex
   ATP + H2O + KLMA 70354 translocate 1 -> H+ + ADP + phosphate + KLMA 70354 translocate 2  (cytoplasm)

14454. KLMA_70354_Post_translation_PSTA_sec_SEC61SEC63C_complex
   KLMA 70354 translocate 2 -> KLMA 70354 translocate 3  (cytoplasm)

14455. KLMA_70370 folding into c
   KLMA 70370 peptide -> KLMA 70370 folding  (cytoplasm)

14456. KLMA_70370 Misfolding
   KLMA 70370 folding -> KLMA 70370 misfolding  (cytoplasm)

14457. KLMA_70370 Misfolding
   KLMA 70370 misfolding -> KLMA 70370 subunit  (cytoplasm)

14458. r_KLMA_70370_subunit_degradation
   362 ATP + 362 H2O + KLMA 70370 subunit -> 362 H+ + 362 ADP + 362 phosphate + 14 L-glycine + 17 L-serine + 14 L-glutamate + 14 L-glutamine + 20 L-aspartate + 16 L-alanine + 14 L-asparagine + 14 L-arginine + 11 L-threonine + 7 L-cysteine + 5 L-tryptophan + 8 L-methionine + 27 L-leucine + 24 L-valine + 18 L-isoleucine + 15 L-lysine + 11 L-proline + 9 L-histidine + 9 L-phenylalanine + 13 L-tyrosine  (cytoplasm)

14459. KLMA_70371 folding into c
   KLMA 70371 peptide -> KLMA 70371 folding  (cytoplasm)

14460. KLMA_70371 Misfolding
   KLMA 70371 folding -> KLMA 70371 misfolding  (cytoplasm)

14461. KLMA_70371 Misfolding
   KLMA 70371 misfolding -> KLMA 70371 subunit  (cytoplasm)

14462. r_KLMA_70371_subunit_degradation
   721 ATP + 721 H2O + KLMA 70371 subunit -> 721 H+ + 721 ADP + 721 phosphate + 48 L-glycine + 25 L-serine + 42 L-glutamate + 15 L-glutamine + 39 L-aspartate + 32 L-alanine + 22 L-asparagine + 19 L-arginine + 36 L-threonine + 3 L-cysteine + 12 L-tryptophan + 15 L-methionine + 49 L-leucine + 19 L-valine + 34 L-isoleucine + 41 L-lysine + 35 L-proline + 13 L-histidine + 29 L-phenylalanine + 28 L-tyrosine  (cytoplasm)

14463. KLMA_70377 signal peptide recognition
   KLMA 70377 peptide -> KLMA 70377 translocate 1  (cytoplasm)

14464. KLMA_70377 signal peptide recognition
   KLMA 70377 translocate 1 -> KLMA 70377 translocate 2  (cytoplasm)

14465. Biding of KLMA_70377-SRPC-SRC to the translocator SEC61C SRCPC and SRC dissociation
   2 H2O + 2 GTP + KLMA 70377 translocate 2 -> H+ + 2 phosphate + 2 GDP + KLMA 70377 translocate 3  (cytoplasm)

14466. Biding of KLMA_70377-SRPC-SRC to the translocator SEC61C alternative SRCPC and SRC dissociation
   2 H2O + 2 GTP + KLMA 70377 translocate 2 -> H+ + 2 phosphate + 2 GDP + KLMA 70377 translocate 3  (cytoplasm)

14467. KLMA_70381_Post_translation_PSTA_sec_RAC_complex
   KLMA 70381 peptide -> KLMA 70381 translocate 1  (cytoplasm)

14468. KLMA_70381_Post_translation_PSTA_sec_Ssa1_Ydj1_Snl1_complex
   ATP + H2O + KLMA 70381 translocate 1 -> H+ + ADP + phosphate + KLMA 70381 translocate 2  (cytoplasm)

14469. KLMA_70381_Post_translation_PSTA_sec_SEC61SEC63C_complex
   KLMA 70381 translocate 2 -> KLMA 70381 translocate 3  (cytoplasm)

14470. KLMA_70382_Post_translation_PSTA_sec_RAC_complex
   KLMA 70382 peptide -> KLMA 70382 translocate 1  (cytoplasm)

14471. KLMA_70382_Post_translation_PSTA_sec_Ssa1_Ydj1_Snl1_complex
   ATP + H2O + KLMA 70382 translocate 1 -> H+ + ADP + phosphate + KLMA 70382 translocate 2  (cytoplasm)

14472. KLMA_70382_Post_translation_PSTA_sec_SEC61SEC63C_complex
   KLMA 70382 translocate 2 -> KLMA 70382 translocate 3  (cytoplasm)

14473. KLMA_70383_Post_translation_PSTA_sec_RAC_complex
   KLMA 70383 peptide -> KLMA 70383 translocate 1  (cytoplasm)

14474. KLMA_70383_Post_translation_PSTA_sec_Ssa1_Ydj1_Snl1_complex
   ATP + H2O + KLMA 70383 translocate 1 -> H+ + ADP + phosphate + KLMA 70383 translocate 2  (cytoplasm)

14475. KLMA_70383_Post_translation_PSTA_sec_SEC61SEC63C_complex
   KLMA 70383 translocate 2 -> KLMA 70383 translocate 3  (cytoplasm)

14476. KLMA_70384_Post_translation_PSTA_sec_RAC_complex
   KLMA 70384 peptide -> KLMA 70384 translocate 1  (cytoplasm)

14477. KLMA_70384_Post_translation_PSTA_sec_Ssa1_Ydj1_Snl1_complex
   ATP + H2O + KLMA 70384 translocate 1 -> H+ + ADP + phosphate + KLMA 70384 translocate 2  (cytoplasm)

14478. KLMA_70384_Post_translation_PSTA_sec_SEC61SEC63C_complex
   KLMA 70384 translocate 2 -> KLMA 70384 translocate 3  (cytoplasm)

14479. KLMA_70385 folding into c
   KLMA 70385 peptide -> KLMA 70385 folding  (cytoplasm)

14480. KLMA_70385 Misfolding
   KLMA 70385 folding -> KLMA 70385 misfolding  (cytoplasm)

14481. KLMA_70385 Misfolding
   KLMA 70385 misfolding -> KLMA 70385 subunit  (cytoplasm)

14482. r_KLMA_70385_subunit_degradation
   404 ATP + 404 H2O + KLMA 70385 subunit -> 404 H+ + 404 ADP + 404 phosphate + 17 L-glycine + 23 L-serine + 19 L-glutamate + 15 L-glutamine + 20 L-aspartate + 18 L-alanine + 13 L-asparagine + 15 L-arginine + 18 L-threonine + 3 L-cysteine + 2 L-tryptophan + 6 L-methionine + 26 L-leucine + 38 L-valine + 17 L-isoleucine + 22 L-lysine + 14 L-proline + 2 L-histidine + 15 L-phenylalanine + 9 L-tyrosine  (cytoplasm)

14483. KLMA_70404 folding into c
   KLMA 70404 peptide -> KLMA 70404 folding  (cytoplasm)

14484. KLMA_70404 Misfolding
   KLMA 70404 folding -> KLMA 70404 misfolding  (cytoplasm)

14485. KLMA_70404 Misfolding
   KLMA 70404 misfolding -> KLMA 70404 subunit  (cytoplasm)

14486. r_KLMA_70404_subunit_degradation
   412 ATP + 412 H2O + KLMA 70404 subunit -> 412 H+ + 412 ADP + 412 phosphate + 18 L-glycine + 22 L-serine + 25 L-glutamate + 19 L-glutamine + 16 L-aspartate + 17 L-alanine + 12 L-asparagine + 20 L-arginine + 15 L-threonine + 6 L-cysteine + 8 L-tryptophan + 6 L-methionine + 33 L-leucine + 17 L-valine + 15 L-isoleucine + 8 L-lysine + 15 L-proline + 15 L-histidine + 16 L-phenylalanine + 15 L-tyrosine  (cytoplasm)

14487. KLMA_70427 signal peptide recognition
   KLMA 70427 peptide -> KLMA 70427 translocate 1  (cytoplasm)

14488. KLMA_70427 signal peptide recognition
   KLMA 70427 translocate 1 -> KLMA 70427 translocate 2  (cytoplasm)

14489. Biding of KLMA_70427-SRPC-SRC to the translocator SEC61C SRCPC and SRC dissociation
   2 H2O + 2 GTP + KLMA 70427 translocate 2 -> H+ + 2 phosphate + 2 GDP + KLMA 70427 translocate 3  (cytoplasm)

14490. Biding of KLMA_70427-SRPC-SRC to the translocator SEC61C alternative SRCPC and SRC dissociation
   2 H2O + 2 GTP + KLMA 70427 translocate 2 -> H+ + 2 phosphate + 2 GDP + KLMA 70427 translocate 3  (cytoplasm)

14491. KLMA_70436_Post_translation_PSTA_sec_RAC_complex
   KLMA 70436 peptide -> KLMA 70436 translocate 1  (cytoplasm)

14492. KLMA_70436_Post_translation_PSTA_sec_Ssa1_Ydj1_Snl1_complex
   ATP + H2O + KLMA 70436 translocate 1 -> H+ + ADP + phosphate + KLMA 70436 translocate 2  (cytoplasm)

14493. KLMA_70436_Post_translation_PSTA_sec_SEC61SEC63C_complex
   KLMA 70436 translocate 2 -> KLMA 70436 translocate 3  (cytoplasm)

14494. KLMA_70455_Post_translation_PSTA_sec_RAC_complex
   KLMA 70455 peptide -> KLMA 70455 translocate 1  (cytoplasm)

14495. KLMA_70455_Post_translation_PSTA_sec_Ssa1_Ydj1_Snl1_complex
   ATP + H2O + KLMA 70455 translocate 1 -> H+ + ADP + phosphate + KLMA 70455 translocate 2  (cytoplasm)

14496. KLMA_70455_Post_translation_PSTA_sec_SEC61SEC63C_complex
   KLMA 70455 translocate 2 -> KLMA 70455 translocate 3  (cytoplasm)

14497. KLMA_70456 signal peptide recognition
   KLMA 70456 peptide -> KLMA 70456 translocate 1  (cytoplasm)

14498. KLMA_70456 signal peptide recognition
   KLMA 70456 translocate 1 -> KLMA 70456 translocate 2  (cytoplasm)

14499. Biding of KLMA_70456-SRPC-SRC to the translocator SEC61C SRCPC and SRC dissociation
   2 H2O + 2 GTP + KLMA 70456 translocate 2 -> H+ + 2 phosphate + 2 GDP + KLMA 70456 translocate 3  (cytoplasm)

14500. Biding of KLMA_70456-SRPC-SRC to the translocator SEC61C alternative SRCPC and SRC dissociation
   2 H2O + 2 GTP + KLMA 70456 translocate 2 -> H+ + 2 phosphate + 2 GDP + KLMA 70456 translocate 3  (cytoplasm)

14501. KLMA_70459 signal peptide recognition
   KLMA 70459 peptide -> KLMA 70459 translocate 1  (cytoplasm)

14502. KLMA_70459 signal peptide recognition
   KLMA 70459 translocate 1 -> KLMA 70459 translocate 2  (cytoplasm)

14503. Biding of KLMA_70459-SRPC-SRC to the translocator SEC61C SRCPC and SRC dissociation
   2 H2O + 2 GTP + KLMA 70459 translocate 2 -> H+ + 2 phosphate + 2 GDP + KLMA 70459 translocate 3  (cytoplasm)

14504. Biding of KLMA_70459-SRPC-SRC to the translocator SEC61C alternative SRCPC and SRC dissociation
   2 H2O + 2 GTP + KLMA 70459 translocate 2 -> H+ + 2 phosphate + 2 GDP + KLMA 70459 translocate 3  (cytoplasm)

14505. KLMA_70462_Post_translation_PSTA_sec_RAC_complex
   KLMA 70462 peptide -> KLMA 70462 translocate 1  (cytoplasm)

14506. KLMA_70462_Post_translation_PSTA_sec_Ssa1_Ydj1_Snl1_complex
   ATP + H2O + KLMA 70462 translocate 1 -> H+ + ADP + phosphate + KLMA 70462 translocate 2  (cytoplasm)

14507. KLMA_70462_Post_translation_PSTA_sec_SEC61SEC63C_complex
   KLMA 70462 translocate 2 -> KLMA 70462 translocate 3  (cytoplasm)

14508. KLMA_80005 signal peptide recognition
   KLMA 80005 peptide -> KLMA 80005 translocate 1  (cytoplasm)

14509. KLMA_80005 signal peptide recognition
   KLMA 80005 translocate 1 -> KLMA 80005 translocate 2  (cytoplasm)

14510. Biding of KLMA_80005-SRPC-SRC to the translocator SEC61C SRCPC and SRC dissociation
   2 H2O + 2 GTP + KLMA 80005 translocate 2 -> H+ + 2 phosphate + 2 GDP + KLMA 80005 translocate 3  (cytoplasm)

14511. Biding of KLMA_80005-SRPC-SRC to the translocator SEC61C alternative SRCPC and SRC dissociation
   2 H2O + 2 GTP + KLMA 80005 translocate 2 -> H+ + 2 phosphate + 2 GDP + KLMA 80005 translocate 3  (cytoplasm)

14512. KLMA_80006_Post_translation_PSTA_sec_RAC_complex
   KLMA 80006 peptide -> KLMA 80006 translocate 1  (cytoplasm)

14513. KLMA_80006_Post_translation_PSTA_sec_Ssa1_Ydj1_Snl1_complex
   ATP + H2O + KLMA 80006 translocate 1 -> H+ + ADP + phosphate + KLMA 80006 translocate 2  (cytoplasm)

14514. KLMA_80006_Post_translation_PSTA_sec_SEC61SEC63C_complex
   KLMA 80006 translocate 2 -> KLMA 80006 translocate 3  (cytoplasm)

14515. KLMA_80007_Post_translation_PSTA_sec_RAC_complex
   KLMA 80007 peptide -> KLMA 80007 translocate 1  (cytoplasm)

14516. KLMA_80007_Post_translation_PSTA_sec_Ssa1_Ydj1_Snl1_complex
   ATP + H2O + KLMA 80007 translocate 1 -> H+ + ADP + phosphate + KLMA 80007 translocate 2  (cytoplasm)

14517. KLMA_80007_Post_translation_PSTA_sec_SEC61SEC63C_complex
   KLMA 80007 translocate 2 -> KLMA 80007 translocate 3  (cytoplasm)

14518. KLMA_80015 signal peptide recognition
   KLMA 80015 peptide -> KLMA 80015 translocate 1  (cytoplasm)

14519. KLMA_80015 signal peptide recognition
   KLMA 80015 translocate 1 -> KLMA 80015 translocate 2  (cytoplasm)

14520. Biding of KLMA_80015-SRPC-SRC to the translocator SEC61C SRCPC and SRC dissociation
   2 H2O + 2 GTP + KLMA 80015 translocate 2 -> H+ + 2 phosphate + 2 GDP + KLMA 80015 translocate 3  (cytoplasm)

14521. Biding of KLMA_80015-SRPC-SRC to the translocator SEC61C alternative SRCPC and SRC dissociation
   2 H2O + 2 GTP + KLMA 80015 translocate 2 -> H+ + 2 phosphate + 2 GDP + KLMA 80015 translocate 3  (cytoplasm)

14522. KLMA_80017 folding into c
   KLMA 80017 peptide -> KLMA 80017 folding  (cytoplasm)

14523. KLMA_80017 Misfolding
   KLMA 80017 folding -> KLMA 80017 misfolding  (cytoplasm)

14524. KLMA_80017 Misfolding
   KLMA 80017 misfolding -> KLMA 80017 subunit  (cytoplasm)

14525. r_KLMA_80017_subunit_degradation
   1492 ATP + 1492 H2O + KLMA 80017 subunit -> 1492 H+ + 1492 ADP + 1492 phosphate + 74 L-glycine + 124 L-serine + 64 L-glutamate + 54 L-glutamine + 60 L-aspartate + 43 L-alanine + 63 L-asparagine + 74 L-arginine + 72 L-threonine + 19 L-cysteine + 10 L-tryptophan + 25 L-methionine + 89 L-leucine + 77 L-valine + 63 L-isoleucine + 73 L-lysine + 45 L-proline + 30 L-histidine + 51 L-phenylalanine + 39 L-tyrosine  (cytoplasm)

14526. KLMA_80018 folding into c
   KLMA 80018 peptide -> KLMA 80018 folding  (cytoplasm)

14527. KLMA_80018 Misfolding
   KLMA 80018 folding -> KLMA 80018 misfolding  (cytoplasm)

14528. KLMA_80018 Misfolding
   KLMA 80018 misfolding -> KLMA 80018 subunit  (cytoplasm)

14529. r_KLMA_80018_subunit_degradation
   1203 ATP + 1203 H2O + KLMA 80018 subunit -> 1203 H+ + 1203 ADP + 1203 phosphate + 57 L-glycine + 103 L-serine + 50 L-glutamate + 39 L-glutamine + 50 L-aspartate + 30 L-alanine + 53 L-asparagine + 55 L-arginine + 53 L-threonine + 18 L-cysteine + 10 L-tryptophan + 23 L-methionine + 73 L-leucine + 60 L-valine + 58 L-isoleucine + 56 L-lysine + 32 L-proline + 24 L-histidine + 46 L-phenylalanine + 37 L-tyrosine  (cytoplasm)

14530. KLMA_80021_Post_translation_PSTA_sec_RAC_complex
   KLMA 80021 peptide -> KLMA 80021 translocate 1  (cytoplasm)

14531. KLMA_80021_Post_translation_PSTA_sec_Ssa1_Ydj1_Snl1_complex
   ATP + H2O + KLMA 80021 translocate 1 -> H+ + ADP + phosphate + KLMA 80021 translocate 2  (cytoplasm)

14532. KLMA_80021_Post_translation_PSTA_sec_SEC61SEC63C_complex
   KLMA 80021 translocate 2 -> KLMA 80021 translocate 3  (cytoplasm)

14533. KLMA_80026 folding into c
   KLMA 80026 peptide -> KLMA 80026 folding  (cytoplasm)

14534. KLMA_80026 Misfolding
   KLMA 80026 folding -> KLMA 80026 misfolding  (cytoplasm)

14535. KLMA_80026 Misfolding
   KLMA 80026 misfolding -> KLMA 80026 subunit  (cytoplasm)

14536. r_KLMA_80026_subunit_degradation
   704 ATP + 704 H2O + KLMA 80026 subunit -> 704 H+ + 704 ADP + 704 phosphate + 28 L-glycine + 49 L-serine + 33 L-glutamate + 33 L-glutamine + 29 L-aspartate + 51 L-alanine + 21 L-asparagine + 14 L-arginine + 34 L-threonine + 8 L-cysteine + 4 L-tryptophan + 8 L-methionine + 61 L-leucine + 40 L-valine + 25 L-isoleucine + 30 L-lysine + 20 L-proline + 15 L-histidine + 21 L-phenylalanine + 19 L-tyrosine  (cytoplasm)

14537. KLMA_80037 signal peptide recognition
   KLMA 80037 peptide -> KLMA 80037 translocate 1  (cytoplasm)

14538. KLMA_80037 signal peptide recognition
   KLMA 80037 translocate 1 -> KLMA 80037 translocate 2  (cytoplasm)

14539. Biding of KLMA_80037-SRPC-SRC to the translocator SEC61C SRCPC and SRC dissociation
   2 H2O + 2 GTP + KLMA 80037 translocate 2 -> H+ + 2 phosphate + 2 GDP + KLMA 80037 translocate 3  (cytoplasm)

14540. Biding of KLMA_80037-SRPC-SRC to the translocator SEC61C alternative SRCPC and SRC dissociation
   2 H2O + 2 GTP + KLMA 80037 translocate 2 -> H+ + 2 phosphate + 2 GDP + KLMA 80037 translocate 3  (cytoplasm)

14541. KLMA_80045 signal peptide recognition
   KLMA 80045 peptide -> KLMA 80045 translocate 1  (cytoplasm)

14542. KLMA_80045 signal peptide recognition
   KLMA 80045 translocate 1 -> KLMA 80045 translocate 2  (cytoplasm)

14543. Biding of KLMA_80045-SRPC-SRC to the translocator SEC61C SRCPC and SRC dissociation
   2 H2O + 2 GTP + KLMA 80045 translocate 2 -> H+ + 2 phosphate + 2 GDP + KLMA 80045 translocate 3  (cytoplasm)

14544. Biding of KLMA_80045-SRPC-SRC to the translocator SEC61C alternative SRCPC and SRC dissociation
   2 H2O + 2 GTP + KLMA 80045 translocate 2 -> H+ + 2 phosphate + 2 GDP + KLMA 80045 translocate 3  (cytoplasm)

14545. KLMA_80049 signal peptide recognition
   KLMA 80049 peptide -> KLMA 80049 translocate 1  (cytoplasm)

14546. KLMA_80049 signal peptide recognition
   KLMA 80049 translocate 1 -> KLMA 80049 translocate 2  (cytoplasm)

14547. Biding of KLMA_80049-SRPC-SRC to the translocator SEC61C SRCPC and SRC dissociation
   2 H2O + 2 GTP + KLMA 80049 translocate 2 -> H+ + 2 phosphate + 2 GDP + KLMA 80049 translocate 3  (cytoplasm)

14548. Biding of KLMA_80049-SRPC-SRC to the translocator SEC61C alternative SRCPC and SRC dissociation
   2 H2O + 2 GTP + KLMA 80049 translocate 2 -> H+ + 2 phosphate + 2 GDP + KLMA 80049 translocate 3  (cytoplasm)

14549. KLMA_80050 folding into c
   KLMA 80050 peptide -> KLMA 80050 folding  (cytoplasm)